# Cardiolipin Biosynthesis CL(18:2(9Z,11Z)/18:2(9Z,11Z)/18:1(9Z)/18:2(9Z,11Z)) (SMP0216533)

Organism: Homo sapiens
Category: Metabolic

## Summary
Cardiolipin (CL) is an important component of the inner mitochondrial membrane where it constitutes about 20% of the total lipid composition. It is essential for the optimal function of numerous enzymes that are involved in mitochondrial energy metabolism (Wikipedia). Cardiolipin biosynthesis occurs mainly in the mitochondria, but there also exists an alternative synthesis route for CDP-diacylglycerol that takes place in the endoplasmic reticulum. This second route may supplement this pathway. All membrane-localized enzymes are coloured dark green in the image. First, dihydroxyacetone phosphate (or glycerone phosphate) from glycolysis is used by the cytosolic enzyme glycerol-3-phosphate dehydrogenase [NAD(+)] to synthesize sn-glycerol 3-phosphate. Second, the mitochondrial outer membrane enzyme glycerol-3-phosphate acyltransferase esterifies an acyl-group to the sn-1 position of sn-glycerol 3-phosphate to form 1-acyl-sn-glycerol 3-phosphate (lysophosphatidic acid or LPA). Third, the enzyme 1-acyl-sn-glycerol-3-phosphate acyltransferase converts LPA into phosphatidic acid (PA or 1,2-diacyl-sn-glycerol 3-phosphate) by esterifying an acyl-group to the sn-2 position of the glycerol backbone. PA is then transferred to the inner mitochondrial membrane to continue cardiolipin synthesis. Fourth, magnesium-dependent phosphatidate cytidylyltransferase catalyzes the conversion of PA into CDP-diacylglycerol. Fifth, CDP-diacylglycerol--glycerol-3-phosphate 3-phosphatidyltransferase synthesizes phosphatidylglycerophosphate (PGP). Sixth, phosphatidylglycerophosphatase and protein-tyrosine phosphatase dephosphorylates PGP to form phosphatidylglycerol (PG). Last, cardiolipin synthase catalyzes the synthesis of cardiolipin by transferring a phosphatidyl group from a second CDP-diacylglycerol to PG. It requires a divalent metal cation cofactor.

## Reactions among these elements
1. Dihydroxyacetone phosphate + NADH => Glycerol 3-phosphate + NAD; catalyst: Glycerol-3-phosphate dehydrogenase [NAD(+)], cytoplasmic (GPD1)

## Proteins
Glycerol-3-phosphate dehydrogenase [NAD(+)], cytoplasmic (GPD1, P21695); 1-Acyl-sn-glycerol-3-phosphate acyltransferase epsilon (AGPAT5, Q9NUQ2); Phosphatidate cytidylyltransferase 2 (CDS2, O95674); CDP-diacylglycerol--glycerol-3-phosphate 3-phosphatidyltransferase, mitochondrial (PGS1, Q32NB8); Phosphatidylglycerophosphatase and protein-tyrosine phosphatase 1 (PTPMT1, Q8WUK0); Cardiolipin synthase (CRLS1, Q9UJA2); Glycerol-3-phosphate acyltransferase

## Genes in the diagram
GPAM

## Metabolites
(9Z,11Z)-Octadecadienoyl-CoA; CDP-DG(18:2(9Z,11Z)/18:2(9Z,11Z)); Coenzyme A; Cytidine monophosphate; Cytidine triphosphate; Dihydroxyacetone phosphate; Glycerol 3-phosphate; Hydrogen Ion; NAD; NADH; PG(16:0/16:0); Phosphate; Pyrophosphate; Water

## References
PMID 16678169, PMID 21173190, PMID 22409430, PMID 18238778, PMID 16460752, PMID 24549054, PMID 7772607, PMID 14702039, PMID 17974005